# Phosphotransferase system (PTS) - Treponema sp. OMZ 803
KEGG pathway trp02060
Organism: Treponema sp. OMZ 803 (Prokaryotes > Bacteria > Spirochaetota > Treponema)
Derived from the reference map by orthology, which does not show that the pathway is active here.
Only part of this genome's gene assignments is listed here.
Class: Environmental Information Processing > Membrane transport

The phosphoenolpyruvate (PEP)-dependent phosphotransferase system (PTS) is a major mechanism used by bacteria for uptake of carbohydrates, particularly hexoses, hexitols, and disaccharides, where the source of energy is from PEP. The PTS consists of two general components, enzyme I (EI) and histidine phosphocarrier protein (HPr), and of membrane-bound sugar specific permeases (enzymes II). Each enzyme II (EII) complex consists of one or two hydrophobic integral membrane domains (domains C and D) and two hydrophilic domains (domains A and B). EII complexes may exist as distinct proteins or as a single multidomain protein. The PTS catalyzes the uptake of carbohydrates and their conversion into their respective phosphoesters during transport. There are four successive phosphoryl transfers in the PTS. Initial autophosphorylation of EI, using PEP as a substrate, is followed by transfer of the phosphoryl group from EI to HPr. EIIA catalyzes the self-phosphoryl transfer from HPr after which the phosphoryl group is transferred to histidine or cysteine residues of EIIB. The sugar is transported through the membrane-bound EIIC and is phosphorylated by the appropriate sugar-specific EIIB.

Genes
ptsP (ABH09_00740): phosphoenolpyruvate-protein phosphotransferase (PTS system enzyme I) [K08483; EC 2.7.3.9]
